KBase model GCF_001586215.1: Pantothenate and CoA biosynthesis
Organism: Corynebacterium simulans
11 reactions and 8 genes.
The model file names no subsystems; reactions are grouped by the subsystem or pathway that their identifiers have in BiGG, VMH, KEGG or MetaCyc, so a group may be only a fragment of its pathway.

- CoA + apo-ACP <=> Adenosine 3-5-bisphosphate + ACP in the cytosol. CoA:apo-[acyl-carrier-protein] pantetheinephosphotransferase (EC 2.7.8.-, 2.7.8.7), encoded by WM42_RS09370.
- ATP + PAN <=> ADP + H+ + 4-phosphopantothenate in the cytosol. ATP:pantothenate 4'-phosphotransferase (EC 2.7.1.33), encoded by WM42_RS02135.
- CTP + L-Cysteine + 4-phosphopantothenate => PPi + CMP + 2 H+ + (R)-4'-Phosphopantothenoyl-L-cysteine in the cytosol. (R)-4'-Phosphopantothenate:L-cysteine ligase (EC 6.3.2.5), encoded by WM42_RS00780.
- H+ + (R)-4'-Phosphopantothenoyl-L-cysteine => CO2 + Phosphopantetheine in the cytosol. N-[(R)-4'-Phosphopantothenoyl]-L-cysteine carboxy-lyase (EC 4.1.1.36), encoded by WM42_RS00780.
- ATP + Phosphopantetheine <=> PPi + Dephospho-CoA in the cytosol. ATP:pantetheine-4'-phosphate adenylyltransferase (EC 2.7.7.3), encoded by WM42_RS00860.
- ATP + Dephospho-CoA => ADP + CoA + H+ in the cytosol. ATP:dephospho-CoA 3'-phosphotransferase (EC 2.7.1.24), encoded by WM42_RS12700.
- ATP + L-Cysteine + 4-phosphopantothenate => PPi + AMP + 2 H+ + (R)-4'-Phosphopantothenoyl-L-cysteine in the cytosol. (R)-4'-Phosphopantothenate:L-cysteine ligase (EC 6.3.2.5, 6.3.2.51), encoded by WM42_RS00780.
- NADP + Pantoate <=> NADPH + H+ + 2-Dehydropantoate in the cytosol. (R)-Pantoate:NADP+ 2-oxidoreductase (EC 1.1.1.169), encoded by WM42_RS01050 or WM42_RS08530.
- NADPH + H+ + ALCTT <=> NADP + 2,3-Dihydroxy-isovalerate in the cytosol. 2,3-Dihydroxy-3-methylbutanoate:NADP+ oxidoreductase (isomerizing) (EC 1.1.1.86), encoded by WM42_RS01050.
- 2,3-Dihydroxy-isovalerate => H2O + 3-Methyl-2-oxobutanoate in the cytosol. 2,3-Dihydroxy-3-methylbutanoate hydro-lyase (EC 4.2.1.9), encoded by WM42_RS01070.
- H2O + 3-Methyl-2-oxobutanoate + 5-10-Methylenetetrahydrofolate => Tetrahydrofolate + 2-Dehydropantoate in the cytosol. 5,10-Methylenetetrahydrofolate:3-methyl-2-oxobutanoate hydroxymethyltransferase (EC 2.1.2.11), no gene assigned.

Genes: WM42_RS00780, WM42_RS01070, WM42_RS12700, WM42_RS00860, WM42_RS09370, WM42_RS02135, WM42_RS01050, WM42_RS08530